SRR9219842.asm1 (Gibbons-Lab/2021_microbiome_course_data): Methylglyoxal Metabolism
Organism: an organism or community that the file does not name
8 reactions and 20 genes.
The model file names no subsystems; reactions are grouped by the subsystem or pathway that their identifiers have in BiGG, VMH, KEGG or MetaCyc, so a group may be only a fragment of its pathway.

reaction | equation | compartment | EC | gene rule | PMID
AACTOOR: Aminoacetone:oxygen oxidoreductase(deaminating)(flavin-containing) | Aminoacetone + H2O + O2 -> Hydrogen peroxide + Methylglyoxal + Ammonium | cytosol | 1.4.3.21, 1.4.3.4, 1.4.3.6 | k141_999_19 | -
ALR2: Aldose reductase (methylglyoxal) | H+ + Methylglyoxal + NADPH -> Acetol cytosol + NADP+ | cytosol | 1.1.1.- | k141_1074_124 or k141_1074_60 or k141_1136_118 or k141_1201_174 or k141_310_6 or k141_402_35 or k141_402_44 or k141_403_2 or k141_436_96 or k141_819_118 or k141_876_28 or k141_956_7 | -
GLYOX3: Glyoxalase III | H2O + Methylglyoxal -> H+ + D-Lactate | cytosol | 4.2.1.130 | k141_206_59 | -
LALDO2x: D-Lactaldehyde:NAD+ 1-oxidoreductase | H+ + Methylglyoxal + NADH -> D-Lactaldehyde + NAD+ | cytosol | 1.1.1.78, 1.1.1.79 | k141_1201_174 or k141_402_44 or k141_69_15 | -
LCARR: Lacaldehyde reductase (R-propane-1,2-diol forming) | H+ + D-Lactaldehyde + NADH <-> (R)-Propane-1,2-diol + NAD+ | cytosol | 1.1.1.77 | k141_1201_141 or k141_402_44 | -
LGTHL: Lactoylglutathione lyase | Reduced glutathione + Methylglyoxal -> (R)-S-Lactoylglutathione | cytosol | 4.4.1.5 | k141_206_59 or k141_436_64 or k141_782_47 | -
GLYOX: Hydroxyacylglutathione hydrolase | H2O + (R)-S-Lactoylglutathione -> Reduced glutathione + H+ + D-Lactate | cytosol | 3.1.2.6 | k141_206_59 or k141_403_7 | -
MGSA: Methylglyoxal synthase | Dihydroxyacetone phosphate -> Methylglyoxal + Phosphate | cytosol | 4.2.3.3 | k141_143_71 (can also be spontaneous) | -

Genes: k141_999_19, k141_1074_124, k141_1074_60, k141_1136_118, k141_1201_174, k141_310_6, k141_402_35, k141_402_44, k141_403_2, k141_436_96, k141_819_118, k141_876_28, k141_956_7, k141_206_59, k141_403_7, k141_69_15, k141_1201_141, k141_436_64, k141_782_47, k141_143_71